One subsystem of 916.0 (lanl/friendlyNets), a genome-scale metabolic model of Nitrosomonas eutropha: 5 reactions and 4 genes.
The model file names no subsystems; reactions are grouped by the subsystem or pathway that their identifiers have in BiGG, VMH, KEGG or MetaCyc, so a group may be only a fragment of its pathway.

1. nitrous-oxide:NAD+ oxidoreductase, EC 1.7.1.14
   2 NO + NADH + H+ <-> Nitrous oxide + H2O + NAD  (cytosol)
   Genes: SFU65810.1 or SFU65797.1

2. nitric-oxide:oxidized azurin oxidoreductase, EC 1.7.2.1
   Oxidized azurin + H2O + NO <-> Nitrite + Reduced azurin + 2 H+  (cytosol)
   Genes: SFU42004.1

3. nitric-oxide:ferricytochrome-c oxidoreductase, EC 1.7.2.1
   H2O + Cytochrome c3+ + NO <-> 2 H+ + Nitrite + Cytochrome c2+  (cytosol)
   Genes: SFU42004.1

4. carbonate hydro-lyase (carbon-dioxide-forming), EC 4.2.1.1
   H+ + H2CO3 <-> H2O + CO2  (cytosol)
   Genes: SFU49134.1

5. carbamate hydro-lyase, EC 3.5.1.110, 4.2.1.104
   Carbamate + 2 H+ -> CO2 + NH3  (cytosol)

Genes: SFU65810.1, SFU65797.1, SFU42004.1, SFU49134.1

Subsystem: Nitrogen metabolism